Inositol phosphate metabolism in Lacticaseibacillus casei
Subsystem of Lactobacillus casei strain Z11 (Tjmoutinho/Lactobacillus), a genome-scale metabolic model of Lacticaseibacillus casei. It holds 3 reactions and 3 genes.
The model file names no subsystems; reactions are grouped by the subsystem or pathway that their identifiers have in BiGG, VMH, KEGG or MetaCyc, so a group may be only a fragment of its pathway.

- H2O + Inositol 1-phosphate -> Phosphate + L-Inositol in the cytosol. 1D-myo-Inositol 1-phosphate phosphohydrolase (EC 3.1.3.25), encoded by 1582__SBML_DOTNSBML_DOT__peg_._2432.
- ATP + Inositol 1,3,4,6-tetrakisphosphate <-> ADP + Inositol 1,3,4,5,6-pentakisphosphate in the cytosol. ATP:1D-myo-inositol-1,3,4,6-tetrakisphosphate 5-phosphotransferase (EC 2.7.1.140), encoded by 1582__SBML_DOTNSBML_DOT__peg_._1030 or 1582__SBML_DOTNSBML_DOT__peg_._1866.
- H2O + Inositol 4-phosphate -> Phosphate + L-Inositol in the cytosol. 1D-myo-Inositol 4-phosphate phosphohydrolase (EC 3.1.3.25), encoded by 1582__SBML_DOTNSBML_DOT__peg_._2432.

Genes: 1582__SBML_DOTNSBML_DOT__peg_._2432, 1582__SBML_DOTNSBML_DOT__peg_._1030, 1582__SBML_DOTNSBML_DOT__peg_._1866